One subsystem of AGORA2 Staphylococcus aureus subsp aureus 21283, a genome-scale metabolic model of Staphylococcus aureus subsp aureus 21283, version 2.01: 6 reactions and 5 genes.

- Dimethylallyl diphosphate + Isopentenyl diphosphate → Geranyl diphosphate + Diphosphate in the cytosol. Dimethylallyltranstransferase (EC 2.5.1.1), encoded by unknown gene and SA21283_RS04185 and unknown genes.
- Geranyl diphosphate + Isopentenyl diphosphate → Farnesyl diphosphate + Diphosphate in the cytosol. Geranyltranstransferase (EC 2.5.1.10), encoded by unknown gene and SA21283_RS04185 and unknown genes.
- 2 Farnesyl diphosphate → Dehydrosqualene + 2 Diphosphate in the cytosol. farnesyl-diphosphate:farnesyl-diphosphate farnesyltransferase (4,4-diapophytoene forming), encoded by SA21283_RS15630.
- Farnesyl diphosphate + Isopentenyl diphosphate → 2-trans,6-trans,10-trans-geranylgeranyl diphosphate(3-) + Diphosphate in the cytosol. Farnesyltranstransferase (EC 2.5.1.29), encoded by SA21283_RS15425 or SA21283_RS09410.
- Farnesyl diphosphate + Isopentenyl diphosphate → Diphosphate + trans,trans,cis-Geranylgeranyl diphosphate in the cytosol. Farnesyltranstransferase (Trans, Trans, Cis-Geranylgeranyl Diphosphate-Generating) (EC 2.5.1.-), encoded by SA21283_RS10770.
- CoA + (R)-mevalonate + 2 NADP+ ⇌ 2 H+ + Hydroxymethylglutaryl-CoA + 2 NADPH in the cytosol. (R)-Mevalonate:NADP+ Oxidoreductase (Coa Acylating) (EC 1.1.1.34), no gene assigned.

Subsystem: Cholesterol metabolism